One subsystem of Mycobacterium_tuberculosis_SEED_model (slillington/Mtb_inhibition), a genome-scale metabolic model of Mycobacterium tuberculosis: 3 reactions and 2 genes.
The model file names no subsystems; reactions are grouped by the subsystem or pathway that their identifiers have in BiGG, VMH, KEGG or MetaCyc, so a group may be only a fragment of its pathway.

- 4--1-D-Ribitylamino-5-aminouracil + 3-4-dihydroxy-2-butanone4-phosphate <-> 2 H2O + Phosphate + H+ + 6-7-Dimethyl-8--1-D-ribityllumazine in the cytosol_0. 5 amino 6 D ribitylaminouracil butanedionetransferase (EC 2.5.1.78), encoded by BKU49_RS07475 or WP_003898872.1.
- ATP + Riboflavin -> FMN + H+ + ADP in the cytosol_0. ATP:riboflavin 5'-phosphotransferase (EC 2.7.1.26), encoded by unknown gene.
- FMN + ATP -> PPi + FAD in the cytosol_0. ATP:FMN adenylyltransferase (EC 2.7.7.2), encoded by unknown gene.

Genes: BKU49_RS07475, WP_003898872.1

Subsystem: Riboflavin metabolism